The Consensus Genome-Scale Metabolic Model of Yeast (hongzhonglu/digital_cell_course): Transport [erm, mm]
Organism: Saccharomyces cerevisiae S288C
30 reactions.

reaction | equation | compartment | EC | gene rule | PMID
phosphatidate (1-16:0, 2-16:1) transport, ER membrane-mitochondrial membrane | phosphatidate (1-16:0, 2-16:1) [endoplasmic reticulum membrane] ⇌ phosphatidate (1-16:0, 2-16:1) [mitochondrial membrane] | several | - | - | -
phosphatidate (1-16:1, 2-16:1) transport, ER membrane-mitochondrial membrane | phosphatidate (1-16:1, 2-16:1) [endoplasmic reticulum membrane] ⇌ phosphatidate (1-16:1, 2-16:1) [mitochondrial membrane] | several | - | - | -
phosphatidate (1-18:0, 2-16:1) transport, ER membrane-mitochondrial membrane | phosphatidate (1-18:0, 2-16:1) [endoplasmic reticulum membrane] ⇌ phosphatidate (1-18:0, 2-16:1) [mitochondrial membrane] | several | - | - | -
phosphatidate (1-18:1, 2-16:1) transport, ER membrane-mitochondrial membrane | phosphatidate (1-18:1, 2-16:1) [endoplasmic reticulum membrane] ⇌ phosphatidate (1-18:1, 2-16:1) [mitochondrial membrane] | several | - | - | -
phosphatidate (1-16:0, 2-18:1) transport, ER membrane-mitochondrial membrane | phosphatidate (1-16:0, 2-18:1) [endoplasmic reticulum membrane] ⇌ phosphatidate (1-16:0, 2-18:1) [mitochondrial membrane] | several | - | - | -
phosphatidate (1-16:1, 2-18:1) transport, ER membrane-mitochondrial membrane | phosphatidate (1-16:1, 2-18:1) [endoplasmic reticulum membrane] ⇌ phosphatidate (1-16:1, 2-18:1) [mitochondrial membrane] | several | - | - | -
phosphatidyl-L-serine (1-16:0, 2-16:1) transport, ER membrane-mitochondrial membrane | phosphatidyl-L-serine (1-16:0, 2-16:1) [endoplasmic reticulum membrane] ⇌ phosphatidyl-L-serine (1-16:0, 2-16:1) [mitochondrial membrane] | several | - | - | -
phosphatidyl-L-serine (1-16:1, 2-16:1) transport, ER membrane-mitochondrial membrane | phosphatidyl-L-serine (1-16:1, 2-16:1) [endoplasmic reticulum membrane] ⇌ phosphatidyl-L-serine (1-16:1, 2-16:1) [mitochondrial membrane] | several | - | - | -
phosphatidyl-L-serine (1-18:0, 2-16:1) transport, ER membrane-mitochondrial membrane | phosphatidyl-L-serine (1-18:0, 2-16:1) [endoplasmic reticulum membrane] ⇌ phosphatidyl-L-serine (1-18:0, 2-16:1) [mitochondrial membrane] | several | - | - | -
phosphatidyl-L-serine (1-18:1, 2-16:1) transport, ER membrane-mitochondrial membrane | phosphatidyl-L-serine (1-18:1, 2-16:1) [endoplasmic reticulum membrane] ⇌ phosphatidyl-L-serine (1-18:1, 2-16:1) [mitochondrial membrane] | several | - | - | -
phosphatidyl-L-serine (1-16:0, 2-18:1) transport, ER membrane-mitochondrial membrane | phosphatidyl-L-serine (1-16:0, 2-18:1) [endoplasmic reticulum membrane] ⇌ phosphatidyl-L-serine (1-16:0, 2-18:1) [mitochondrial membrane] | several | - | - | -
phosphatidyl-L-serine (1-16:1, 2-18:1) transport, ER membrane-mitochondrial membrane | phosphatidyl-L-serine (1-16:1, 2-18:1) [endoplasmic reticulum membrane] ⇌ phosphatidyl-L-serine (1-16:1, 2-18:1) [mitochondrial membrane] | several | - | - | -
phosphatidyl-L-serine (1-18:0, 2-18:1) transport, ER membrane-mitochondrial membrane | phosphatidyl-L-serine (1-18:0, 2-18:1) [endoplasmic reticulum membrane] ⇌ phosphatidyl-L-serine (1-18:0, 2-18:1) [mitochondrial membrane] | several | - | - | -
phosphatidyl-L-serine (1-18:1, 2-18:1) transport, ER membrane-mitochondrial membrane | phosphatidyl-L-serine (1-18:1, 2-18:1) [endoplasmic reticulum membrane] ⇌ phosphatidyl-L-serine (1-18:1, 2-18:1) [mitochondrial membrane] | several | - | - | -
phosphatidylethanolamine (1-16:0, 2-16:1) transport, mitochondrial membrane-ER membrane | phosphatidylethanolamine (1-16:0, 2-16:1) [mitochondrial membrane] ⇌ phosphatidylethanolamine (1-16:0, 2-16:1) [endoplasmic reticulum membrane] | several | - | - | -
phosphatidylethanolamine (1-16:1, 2-16:1) transport, mitochondrial membrane-ER membrane | phosphatidylethanolamine (1-16:1, 2-16:1) [mitochondrial membrane] ⇌ phosphatidylethanolamine (1-16:1, 2-16:1) [endoplasmic reticulum membrane] | several | - | - | -
phosphatidylethanolamine (1-18:0, 2-16:1) transport, mitochondrial membrane-ER membrane | phosphatidylethanolamine (1-18:0, 2-16:1) [mitochondrial membrane] ⇌ phosphatidylethanolamine (1-18:0, 2-16:1) [endoplasmic reticulum membrane] | several | - | - | -
phosphatidylethanolamine (1-18:1, 2-16:1) transport, mitochondrial membrane-ER membrane | phosphatidylethanolamine (1-18:1, 2-16:1) [mitochondrial membrane] ⇌ phosphatidylethanolamine (1-18:1, 2-16:1) [endoplasmic reticulum membrane] | several | - | - | -
phosphatidylethanolamine (1-16:0, 2-18:1) transport, mitochondrial membrane-ER membrane | phosphatidylethanolamine (1-16:0, 2-18:1) [mitochondrial membrane] ⇌ phosphatidylethanolamine (1-16:0, 2-18:1) [endoplasmic reticulum membrane] | several | - | - | -
phosphatidylethanolamine (1-16:1, 2-18:1) transport, mitochondrial membrane-ER membrane | phosphatidylethanolamine (1-16:1, 2-18:1) [mitochondrial membrane] ⇌ phosphatidylethanolamine (1-16:1, 2-18:1) [endoplasmic reticulum membrane] | several | - | - | -
phosphatidylethanolamine (1-18:0, 2-18:1) transport, mitochondrial membrane-ER membrane | phosphatidylethanolamine (1-18:0, 2-18:1) [mitochondrial membrane] ⇌ phosphatidylethanolamine (1-18:0, 2-18:1) [endoplasmic reticulum membrane] | several | - | - | -
phosphatidylethanolamine (1-18:1, 2-18:1) transport, mitochondrial membrane-ER membrane | phosphatidylethanolamine (1-18:1, 2-18:1) [mitochondrial membrane] ⇌ phosphatidylethanolamine (1-18:1, 2-18:1) [endoplasmic reticulum membrane] | several | - | - | -
phosphatidylcholine (1-16:0, 2-16:1) transport, ER membrane-mitochondrial membrane | phosphatidylcholine (1-16:0, 2-16:1) [endoplasmic reticulum membrane] ⇌ phosphatidylcholine (1-16:0, 2-16:1) [mitochondrial membrane] | several | - | - | -
phosphatidylcholine (1-16:1, 2-16:1) transport, ER membrane-mitochondrial membrane | phosphatidylcholine (1-16:1, 2-16:1) [endoplasmic reticulum membrane] ⇌ phosphatidylcholine (1-16:1, 2-16:1) [mitochondrial membrane] | several | - | - | -
phosphatidylcholine (1-18:0, 2-16:1) transport, ER membrane-mitochondrial membrane | phosphatidylcholine (1-18:0, 2-16:1) [endoplasmic reticulum membrane] ⇌ phosphatidylcholine (1-18:0, 2-16:1) [mitochondrial membrane] | several | - | - | -
phosphatidylcholine (1-18:1, 2-16:1) transport, ER membrane-mitochondrial membrane | phosphatidylcholine (1-18:1, 2-16:1) [endoplasmic reticulum membrane] ⇌ phosphatidylcholine (1-18:1, 2-16:1) [mitochondrial membrane] | several | - | - | -
phosphatidylcholine (1-16:0, 2-18:1) transport, ER membrane-mitochondrial membrane | phosphatidylcholine (1-16:0, 2-18:1) [endoplasmic reticulum membrane] ⇌ phosphatidylcholine (1-16:0, 2-18:1) [mitochondrial membrane] | several | - | - | -
phosphatidylcholine (1-16:1, 2-18:1) transport, ER membrane-mitochondrial membrane | phosphatidylcholine (1-16:1, 2-18:1) [endoplasmic reticulum membrane] ⇌ phosphatidylcholine (1-16:1, 2-18:1) [mitochondrial membrane] | several | - | - | -
phosphatidylcholine (1-18:0, 2-18:1) transport, ER membrane-mitochondrial membrane | phosphatidylcholine (1-18:0, 2-18:1) [endoplasmic reticulum membrane] ⇌ phosphatidylcholine (1-18:0, 2-18:1) [mitochondrial membrane] | several | - | - | -
phosphatidylcholine (1-18:1, 2-18:1) transport, ER membrane-mitochondrial membrane | phosphatidylcholine (1-18:1, 2-18:1) [endoplasmic reticulum membrane] ⇌ phosphatidylcholine (1-18:1, 2-18:1) [mitochondrial membrane] | several | - | - | -